One subsystem of ecModel (SysBioChalmers/EnzymeConstrained_humanModels), a genome-scale metabolic model of Homo sapiens: 115 reactions and 52 genes.

1. (arm)
   ethanol + NAD+ => pmet_HMR_3905  (cytosol)
   Genes: ADHFE1 or PTGR3 or ADH5

2. (No1)
   pmet_HMR_3905 [cytosol] + 0.0064977 prot_Q8IWW8 [extracellular] => acetaldehyde [cytosol] + H+ [cytosol] + NADH [cytosol]
   Genes: ADHFE1

3. (arm)
   acetaldehyde + H2O + NADP+ => pmet_HMR_4283  (cytosol)
   Genes: ALDH3B1 or ALDH1A3

4. (No1)
   pmet_HMR_4283 [cytosol] + 7.1592e-06 prot_P43353 [extracellular] => acetate [cytosol] + 2 H+ [cytosol] + NADPH [cytosol]
   Genes: ALDH3B1

5. (No1)
   acetate [cytosol] + ATP [cytosol] + CoA [cytosol] + 2.9551e-08 prot_Q9NR19 [extracellular] => acetyl-CoA [cytosol] + AMP [cytosol] + PPi [cytosol]
   Genes: ACSS2

6. (No1)
   acetate [cytosol] + ATP [cytosol] + H+ [cytosol] + 2.9551e-08 prot_Q9NR19 [extracellular] => acetyl adenylate [cytosol] + PPi [cytosol]
   Genes: ACSS2

7. (No1)
   acetyl adenylate [cytosol] + CoA [cytosol] + 1.917e-06 prot_Q9NR19 [extracellular] => acetyl-CoA [cytosol] + AMP [cytosol] + H+ [cytosol]
   Genes: ACSS2

8. (No2)
   pmet_HMR_4283 [cytosol] + 7.1592e-06 prot_P47895 [extracellular] => acetate [cytosol] + 2 H+ [cytosol] + NADPH [cytosol]
   Genes: ALDH1A3

9. (No2)
   pmet_HMR_3905 [cytosol] + 0.00057249 prot_Q8N4Q0 [extracellular] => acetaldehyde [cytosol] + H+ [cytosol] + NADH [cytosol]
   Genes: PTGR3

10. (No3)
   pmet_HMR_3905 [cytosol] + 1.5288e-07 prot_P11766 [extracellular] => acetaldehyde [cytosol] + H+ [cytosol] + NADH [cytosol]
   Genes: ADH5

11. (No1)
   ethanol [cytosol] + NADP+ [cytosol] + 2.0839e-07 prot_P14550 [extracellular] => acetaldehyde [cytosol] + H+ [cytosol] + NADPH [cytosol]
   Genes: AKR1A1

12. (arm)
   acetaldehyde + H2O + NAD+ => pmet_HMR_8357  (mitochondria)
   Genes: ALDH3A2 or ALDH2 or ALDH1B1 or ALDH9A1 or ALDH7A1

13. (No1)
   pmet_HMR_8357 [mitochondria] + 1.41e-05 prot_P51648 [extracellular] => acetate [mitochondria] + 2 H+ [mitochondria] + NADH [mitochondria]
   Genes: ALDH3A2

14. (arm)
   acetate + ATP + CoA => pmet_HMR_4099  (mitochondria)
   Genes: ACSS3 or ACSS1

15. (No1)
   pmet_HMR_4099 [mitochondria] + 2.9551e-08 prot_Q9H6R3 [extracellular] => acetyl-CoA [mitochondria] + AMP [mitochondria] + PPi [mitochondria]
   Genes: ACSS3

16. (No2)
   pmet_HMR_4099 [mitochondria] + 2.9551e-08 prot_Q9NUB1 [extracellular] => acetyl-CoA [mitochondria] + AMP [mitochondria] + PPi [mitochondria]
   Genes: ACSS1

17. (No2)
   pmet_HMR_8357 [mitochondria] + 1.41e-05 prot_P05091 [extracellular] => acetate [mitochondria] + 2 H+ [mitochondria] + NADH [mitochondria]
   Genes: ALDH2

18. (No3)
   pmet_HMR_8357 [mitochondria] + 1.41e-05 prot_P30837 [extracellular] => acetate [mitochondria] + 2 H+ [mitochondria] + NADH [mitochondria]
   Genes: ALDH1B1

19. (No4)
   pmet_HMR_8357 [mitochondria] + 1.41e-05 prot_P49189 [extracellular] => acetate [mitochondria] + 2 H+ [mitochondria] + NADH [mitochondria]
   Genes: ALDH9A1

20. (No5)
   pmet_HMR_8357 [mitochondria] + 1.41e-05 prot_P49419 [extracellular] => acetate [mitochondria] + 2 H+ [mitochondria] + NADH [mitochondria]
   Genes: ALDH7A1

21. (No1)
   H2O [cytosol] + methylglyoxal [cytosol] + NADP+ [cytosol] + 0.00057249 prot_Q8N4Q0 [extracellular] => 2 H+ [cytosol] + NADPH [cytosol] + pyruvate [cytosol]
   Genes: PTGR3

22. (arm)
   H+ + NADH + pyruvate => pmet_HMR_4388  (cytosol)
   Genes: LDHB or LDHA or UEVLD

23. (No1)
   1.0046e-06 prot_P07195 [extracellular] + pmet_HMR_4388 [cytosol] => L-lactate [cytosol] + NAD+ [cytosol]
   Genes: LDHB

24. (reversible) (arm)
   L-lactate + NAD+ => pmet_HMR_4388_REV  (cytosol)
   Genes: LDHB or LDHA or UEVLD

25. (reversible) (No1)
   4.6296e-06 prot_P07195 [extracellular] + pmet_HMR_4388_REV [cytosol] => H+ [cytosol] + NADH [cytosol] + pyruvate [cytosol]
   Genes: LDHB

26. (reversible) (No2)
   4.6296e-06 prot_P00338 [extracellular] + pmet_HMR_4388_REV [cytosol] => H+ [cytosol] + NADH [cytosol] + pyruvate [cytosol]
   Genes: LDHA

27. (reversible) (No3)
   4.6296e-06 prot_Q8IX04 [extracellular] + pmet_HMR_4388_REV [cytosol] => H+ [cytosol] + NADH [cytosol] + pyruvate [cytosol]
   Genes: UEVLD

28. (No2)
   1.0046e-06 prot_P00338 [extracellular] + pmet_HMR_4388 [cytosol] => L-lactate [cytosol] + NAD+ [cytosol]
   Genes: LDHA

29. (No3)
   1.0046e-06 prot_Q8IX04 [extracellular] + pmet_HMR_4388 [cytosol] => L-lactate [cytosol] + NAD+ [cytosol]
   Genes: UEVLD

30. (No1)
   glucose-6-phosphate [endoplasmic reticulum] + H2O [endoplasmic reticulum] + 2.989e-06 prot_Q9BUM1 [extracellular] => glucose [endoplasmic reticulum] + Pi [endoplasmic reticulum]
   Genes: G6PC3

31. (No1)
   H+ [mitochondria] + lipoamide [mitochondria] + pyruvate [mitochondria] + 3.9739e-06 prot_P08559 [extracellular] + 3.9739e-06 prot_P11177 [extracellular] => CO2 [mitochondria] + S-acetyldihydrolipoamide [mitochondria]
   Genes: PDHA1 and PDHB

32. (No1)
   CoA [mitochondria] + S-acetyldihydrolipoamide [mitochondria] + 3.0899e-07 prot_P08559 [extracellular] + 3.0899e-07 prot_P11177 [extracellular] + 3.0899e-07 prot_P09622 [extracellular] + 3.0899e-07 prot_P10515 [extracellular] => acetyl-CoA [mitochondria] + dihydrolipoamide [mitochondria]
   Genes: DLD and PDHA1 and DLAT and PDHB

33. (No1)
   ethanol [peroxisome] + H2O2 [peroxisome] + 1.2801e-09 prot_P04040 [extracellular] => acetaldehyde [peroxisome] + 2 H2O [peroxisome]
   Genes: CAT

34. Glycerol-3-Phosphate Dehydrogenase (FAD), Mitochondrial (No1)
   FAD [mitochondria] + sn-glycerol-3-phosphate [cytosol] + 8.3417e-06 prot_P43304 [extracellular] => DHAP [cytosol] + FADH2 [mitochondria]
   Genes: GPD2

35. (No1)
   DHAP [cytosol] + erythrose-4-phosphate [cytosol] + 4.6529e-06 prot_P04075 [extracellular] => sedoheptulose-1,7-bisphosphate [cytosol]
   Genes: ALDOA

36. (No1)
   DHAP [cytosol] + GAP [cytosol] + 4.6529e-06 prot_P04075 [extracellular] => fructose-1,6-bisphosphate [cytosol]
   Genes: ALDOA

37. (reversible) (No1)
   fructose-1,6-bisphosphate [cytosol] + 4.6529e-06 prot_P04075 [extracellular] => DHAP [cytosol] + GAP [cytosol]
   Genes: ALDOA

38. (No1)
   DHAP [cytosol] + 2.9064e-08 prot_P60174 [extracellular] => GAP [cytosol]
   Genes: TPI1

39. (reversible) (No1)
   GAP [cytosol] + NAD+ [cytosol] + Pi [cytosol] + 1.3959e-06 prot_P04406 [extracellular] => 1,3-bisphospho-D-glycerate [cytosol] + H+ [cytosol] + NADH [cytosol]
   Genes: GAPDH

40. (arm)
   1,3-bisphospho-D-glycerate + ADP => pmet_HMR_4368  (cytosol)
   Genes: PGK1 or MIA3

41. (No1)
   pmet_HMR_4368 [cytosol] + 1.055e-07 prot_P00558 [extracellular] => 3-phospho-D-glycerate [cytosol] + ATP [cytosol]
   Genes: PGK1

42. (reversible) (arm)
   3-phospho-D-glycerate => pmet_HMR_4365_REV  (cytosol)
   Genes: PGAM1 or BPGM

43. (reversible) (No1)
   5.2411e-07 prot_P18669 [extracellular] + pmet_HMR_4365_REV [cytosol] => 2-phospho-D-glycerate [cytosol]
   Genes: PGAM1

44. (arm)
   2-phospho-D-glycerate => pmet_HMR_4363  (cytosol)
   Genes: ENO1 or ENO3 or ENO2

45. (No1)
   pmet_HMR_4363 [cytosol] + 3.4008e-06 prot_P06733 [extracellular] => H2O [cytosol] + PEP [cytosol]
   Genes: ENO1

46. (arm)
   ADP + H+ + PEP => pmet_HMR_4358  (cytosol)
   Genes: PKM or TMEM54 or HCN3

47. (No1)
   pmet_HMR_4358 [cytosol] + 5.8357e-06 prot_P14618 [extracellular] => ATP [cytosol] + pyruvate [cytosol]
   Genes: PKM

48. (No2)
   pmet_HMR_4358 [cytosol] + 5.8357e-06 prot_Q969K7 [extracellular] => ATP [cytosol] + pyruvate [cytosol]
   Genes: TMEM54

49. (No3)
   pmet_HMR_4358 [cytosol] + 5.8357e-06 prot_Q9P1Z3 [extracellular] => ATP [cytosol] + pyruvate [cytosol]
   Genes: HCN3

50. (reversible) (arm)
   H2O + PEP => pmet_HMR_4363_REV  (cytosol)
   Genes: ENO1 or ENO3 or ENO2

51. (reversible) (No1)
   3.4008e-06 prot_P06733 [extracellular] + pmet_HMR_4363_REV [cytosol] => 2-phospho-D-glycerate [cytosol]
   Genes: ENO1

52. (arm)
   2-phospho-D-glycerate => pmet_HMR_4365  (cytosol)
   Genes: PGAM1 or BPGM

53. (No1)
   pmet_HMR_4365 [cytosol] + 0.075075 prot_P18669 [extracellular] => 3-phospho-D-glycerate [cytosol]
   Genes: PGAM1

54. (reversible) (arm)
   3-phospho-D-glycerate + ATP => pmet_HMR_4368_REV  (cytosol)
   Genes: PGK1 or MIA3

55. (reversible) (No1)
   3.3347e-07 prot_P00558 [extracellular] + pmet_HMR_4368_REV [cytosol] => 1,3-bisphospho-D-glycerate [cytosol] + ADP [cytosol]
   Genes: PGK1

56. (arm)
   1,3-bisphospho-D-glycerate + H2O => pmet_HMR_4370  (cytosol)
   Genes: ACYP1 or ACYP2

57. (No1)
   pmet_HMR_4370 [cytosol] + 1.9562e-07 prot_P07311 [extracellular] => 3-phospho-D-glycerate [cytosol] + H+ [cytosol] + Pi [cytosol]
   Genes: ACYP1

58. (No2)
   pmet_HMR_4370 [cytosol] + 1.9562e-07 prot_P14621 [extracellular] => 3-phospho-D-glycerate [cytosol] + H+ [cytosol] + Pi [cytosol]
   Genes: ACYP2

59. (arm)
   1,3-bisphospho-D-glycerate => pmet_HMR_4371  (cytosol)
   Genes: PGAM1 or BPGM

60. (No1)
   0.075075 prot_P18669 [extracellular] + pmet_HMR_4371 [cytosol] => 2,3-bisphospho-D-glycerate [cytosol] + H+ [cytosol]
   Genes: PGAM1

61. (No1)
   2,3-bisphospho-D-glycerate [cytosol] + H2O [cytosol] + 0.075075 prot_P07738 [extracellular] => 3-phospho-D-glycerate [cytosol] + Pi [cytosol]
   Genes: BPGM

62. (No2)
   0.075075 prot_P07738 [extracellular] + pmet_HMR_4371 [cytosol] => 2,3-bisphospho-D-glycerate [cytosol] + H+ [cytosol]
   Genes: BPGM

63. (No1)
   1,3-bisphospho-D-glycerate [cytosol] + H+ [cytosol] + NADH [cytosol] + 3.7742e-06 prot_P04406 [extracellular] => GAP [cytosol] + NAD+ [cytosol] + Pi [cytosol]
   Genes: GAPDH

64. (reversible) (No1)
   GAP [cytosol] + 2.9064e-08 prot_P60174 [extracellular] => DHAP [cytosol]
   Genes: TPI1

65. (reversible) (No2)
   3.3347e-07 prot_Q5JRA6 [extracellular] + pmet_HMR_4368_REV [cytosol] => 1,3-bisphospho-D-glycerate [cytosol] + ADP [cytosol]
   Genes: MIA3

66. (No2)
   pmet_HMR_4365 [cytosol] + 0.075075 prot_P07738 [extracellular] => 3-phospho-D-glycerate [cytosol]
   Genes: BPGM

67. (reversible) (No2)
   3.4008e-06 prot_P13929 [extracellular] + pmet_HMR_4363_REV [cytosol] => 2-phospho-D-glycerate [cytosol]
   Genes: ENO3

68. (reversible) (No3)
   3.4008e-06 prot_P09104 [extracellular] + pmet_HMR_4363_REV [cytosol] => 2-phospho-D-glycerate [cytosol]
   Genes: ENO2

69. (No2)
   pmet_HMR_4363 [cytosol] + 3.4008e-06 prot_P13929 [extracellular] => H2O [cytosol] + PEP [cytosol]
   Genes: ENO3

70. (No3)
   pmet_HMR_4363 [cytosol] + 3.4008e-06 prot_P09104 [extracellular] => H2O [cytosol] + PEP [cytosol]
   Genes: ENO2

71. (reversible) (No2)
   5.2411e-07 prot_P07738 [extracellular] + pmet_HMR_4365_REV [cytosol] => 2-phospho-D-glycerate [cytosol]
   Genes: BPGM

72. (No2)
   pmet_HMR_4368 [cytosol] + 1.055e-07 prot_Q5JRA6 [extracellular] => 3-phospho-D-glycerate [cytosol] + ATP [cytosol]
   Genes: MIA3

73. (arm)
   H+ + NADH + pyruvate => pmet_HMR_4281  (peroxisome)
   Genes: LDHB or LDHA or UEVLD

74. (No1)
   pmet_HMR_4281 [peroxisome] + 1.0046e-06 prot_P07195 [extracellular] => L-lactate [peroxisome] + NAD+ [peroxisome]
   Genes: LDHB

75. (reversible) (arm)
   L-lactate + NAD+ => pmet_HMR_4281_REV  (peroxisome)
   Genes: LDHB or LDHA or UEVLD

76. (reversible) (No1)
   4.6296e-06 prot_P07195 [extracellular] + pmet_HMR_4281_REV [peroxisome] => H+ [peroxisome] + NADH [peroxisome] + pyruvate [peroxisome]
   Genes: LDHB

77. (reversible) (No2)
   4.6296e-06 prot_P00338 [extracellular] + pmet_HMR_4281_REV [peroxisome] => H+ [peroxisome] + NADH [peroxisome] + pyruvate [peroxisome]
   Genes: LDHA

78. (reversible) (No3)
   4.6296e-06 prot_Q8IX04 [extracellular] + pmet_HMR_4281_REV [peroxisome] => H+ [peroxisome] + NADH [peroxisome] + pyruvate [peroxisome]
   Genes: UEVLD

79. (No2)
   pmet_HMR_4281 [peroxisome] + 1.0046e-06 prot_P00338 [extracellular] => L-lactate [peroxisome] + NAD+ [peroxisome]
   Genes: LDHA

80. (No3)
   pmet_HMR_4281 [peroxisome] + 1.0046e-06 prot_Q8IX04 [extracellular] => L-lactate [peroxisome] + NAD+ [peroxisome]
   Genes: UEVLD

81. (arm)
   ATP + fructose-6-phosphate => pmet_HMR_4379  (cytosol)
   Genes: PFKP or PFKL or PFKM

82. (No1)
   pmet_HMR_4379 [cytosol] + 7.7809e-07 prot_Q01813 [extracellular] => ADP [cytosol] + fructose-1,6-bisphosphate [cytosol] + H+ [cytosol]
   Genes: PFKP

83. (No2)
   pmet_HMR_4379 [cytosol] + 7.7809e-07 prot_P17858 [extracellular] => ADP [cytosol] + fructose-1,6-bisphosphate [cytosol] + H+ [cytosol]
   Genes: PFKL

84. (No3)
   pmet_HMR_4379 [cytosol] + 7.7809e-07 prot_P08237 [extracellular] => ADP [cytosol] + fructose-1,6-bisphosphate [cytosol] + H+ [cytosol]
   Genes: PFKM

85. (arm)
   fructose-6-phosphate + UTP => pmet_HMR_4301  (cytosol)
   Genes: PFKP or PFKL or PFKM or CFAP410

86. (No1)
   7.7809e-07 prot_Q01813 [extracellular] + pmet_HMR_4301 [cytosol] => fructose-1,6-bisphosphate [cytosol] + H+ [cytosol] + UDP [cytosol]
   Genes: PFKP

87. (No2)
   7.7809e-07 prot_P17858 [extracellular] + pmet_HMR_4301 [cytosol] => fructose-1,6-bisphosphate [cytosol] + H+ [cytosol] + UDP [cytosol]
   Genes: PFKL

88. (No3)
   7.7809e-07 prot_P08237 [extracellular] + pmet_HMR_4301 [cytosol] => fructose-1,6-bisphosphate [cytosol] + H+ [cytosol] + UDP [cytosol]
   Genes: PFKM

89. (No4)
   pmet_HMR_4301 [cytosol] + 7.7809e-07 prot_O43822 [extracellular] => fructose-1,6-bisphosphate [cytosol] + H+ [cytosol] + UDP [cytosol]
   Genes: CFAP410

90. (No1)
   fructose-6-phosphate [cytosol] + 8.3417e-08 prot_P06744 [extracellular] => glucose-6-phosphate [cytosol]
   Genes: GPI

91. (reversible) (No1)
   glucose-6-phosphate [cytosol] + 8.3417e-08 prot_P06744 [extracellular] => fructose-6-phosphate [cytosol]
   Genes: GPI

92. (reversible) (No1)
   fructose-6-phosphate [cytosol] + 8.3417e-08 prot_P06744 [extracellular] => beta-D-glucose-6-phosphate [cytosol]
   Genes: GPI

93. (No1)
   beta-D-glucose-6-phosphate [cytosol] + 8.3417e-08 prot_P06744 [extracellular] => glucose-6-phosphate [cytosol]
   Genes: GPI

94. (reversible) (arm)
   glucose-6-phosphate => pmet_HMR_4396_REV  (cytosol)
   Genes: PGM1 or PGM5 or PGM2

95. (reversible) (No1)
   1.6751e-07 prot_P36871 [extracellular] + pmet_HMR_4396_REV [cytosol] => glucose-1-phosphate [cytosol]
   Genes: PGM1

96. (arm)
   glucose-1-phosphate => pmet_HMR_4396  (cytosol)
   Genes: PGM1 or PGM5 or PGM2

97. (No1)
   pmet_HMR_4396 [cytosol] + 1.6751e-07 prot_P36871 [extracellular] => glucose-6-phosphate [cytosol]
   Genes: PGM1

98. (reversible) (No1)
   glucose-6-phosphate [cytosol] + 8.3417e-08 prot_P06744 [extracellular] => beta-D-glucose-6-phosphate [cytosol]
   Genes: GPI

99. (No1)
   beta-D-glucose-6-phosphate [cytosol] + 8.3417e-08 prot_P06744 [extracellular] => fructose-6-phosphate [cytosol]
   Genes: GPI

100. (No2)
   pmet_HMR_4396 [cytosol] + 1.6751e-07 prot_Q15124 [extracellular] => glucose-6-phosphate [cytosol]
   Genes: PGM5

101. (No3)
   pmet_HMR_4396 [cytosol] + 1.6751e-07 prot_Q96G03 [extracellular] => glucose-6-phosphate [cytosol]
   Genes: PGM2

102. (reversible) (No2)
   1.6751e-07 prot_Q15124 [extracellular] + pmet_HMR_4396_REV [cytosol] => glucose-1-phosphate [cytosol]
   Genes: PGM5

103. (reversible) (No3)
   1.6751e-07 prot_Q96G03 [extracellular] + pmet_HMR_4396_REV [cytosol] => glucose-1-phosphate [cytosol]
   Genes: PGM2

104. (arm)
   ATP + glucose => pmet_HMR_4394  (cytosol)
   Genes: HKDC1 or HK1 or ADPGK or HK2

105. (No1)
   pmet_HMR_4394 [cytosol] + 4.4587e-06 prot_Q2TB90 [extracellular] => ADP [cytosol] + glucose-6-phosphate [cytosol] + H+ [cytosol]
   Genes: HKDC1

106. (No2)
   pmet_HMR_4394 [cytosol] + 4.4587e-06 prot_P19367 [extracellular] => ADP [cytosol] + glucose-6-phosphate [cytosol] + H+ [cytosol]
   Genes: HK1

107. (No3)
   pmet_HMR_4394 [cytosol] + 2.3946e-06 prot_Q9BRR6 [extracellular] => ADP [cytosol] + glucose-6-phosphate [cytosol] + H+ [cytosol]
   Genes: ADPGK

108. (No4)
   pmet_HMR_4394 [cytosol] + 4.4587e-06 prot_P52789 [extracellular] => ADP [cytosol] + glucose-6-phosphate [cytosol] + H+ [cytosol]
   Genes: HK2

109. (No1)
   beta-D-glucose [cytosol] + 2.3148e-08 prot_Q96C23 [extracellular] => glucose [cytosol]
   Genes: GALM

110. (reversible) (No1)
   glucose [cytosol] + 2.3148e-08 prot_Q96C23 [extracellular] => beta-D-glucose [cytosol]
   Genes: GALM

111. (arm)
   ATP + beta-D-glucose => pmet_HMR_7746  (cytosol)
   Genes: HKDC1 or HK1 or HK2

112. (No1)
   4.4587e-06 prot_Q2TB90 [extracellular] + pmet_HMR_7746 [cytosol] => ADP [cytosol] + beta-D-glucose-6-phosphate [cytosol] + H+ [cytosol]
   Genes: HKDC1

113. (No2)
   4.4587e-06 prot_P19367 [extracellular] + pmet_HMR_7746 [cytosol] => ADP [cytosol] + beta-D-glucose-6-phosphate [cytosol] + H+ [cytosol]
   Genes: HK1

114. (No3)
   4.4587e-06 prot_P52789 [extracellular] + pmet_HMR_7746 [cytosol] => ADP [cytosol] + beta-D-glucose-6-phosphate [cytosol] + H+ [cytosol]
   Genes: HK2

115. (No1)
   ADP [cytosol] + beta-D-glucose [cytosol] + 2.3946e-06 prot_Q9BRR6 [extracellular] => AMP [cytosol] + beta-D-glucose-6-phosphate [cytosol] + H+ [cytosol]
   Genes: ADPGK

Genes: ADHFE1, PTGR3, ADH5, AKR1A1, ACSS2, ACSS3, ACSS1, LDHB, LDHA, UEVLD, ALDH3B1, ALDH1A3, ALDH3A2, ALDH2, ALDH1B1, ALDH9A1, ALDH7A1, PFKP, PFKL, PFKM, CFAP410, ALDOA, PKM, TMEM54, HCN3, ENO1, ENO3, ENO2, PGAM1, BPGM, PGK1, MIA3, ACYP1, ACYP2, GAPDH, GPI, TPI1, HKDC1, HK1, ADPGK, HK2, PGM1, PGM5, PGM2, G6PC3, PDHA1, PDHB, DLD, DLAT, GALM, CAT, GPD2

Subsystem: Glycolysis / Gluconeogenesis